Pentose and glucuronate interconversions in Saccharomyces cerevisiae S288C
Subsystem of Model Exported from COBRA Toolbox (hongzhonglu/yeast_GEM_multi_omics_analysis), a genome-scale metabolic model of Saccharomyces cerevisiae S288C. It holds 3 reactions.

reaction | equation | compartment | EC | gene rule | PMID
L-arabinitol:NAD+ 4-oxidoreductase (L-xylulose-forming) | L-arabinitol + NAD -> H+ + NADH + L-xylulose | cytoplasm | - | - | -
Xylitol:NADP+ 4-oxidoreductase (L-xylulose-forming) | H+ + NADPH + L-xylulose <-> NADP(+) + xylitol | cytoplasm | - | - | -
D-arabinitol:NAT 4-oxidoreductase | NAD + D-arabinitol -> D-xylulose + H+ + NADH | cytoplasm | - | - | -